Pathway: Nucleotide metabolism - Corynebacterium frankenforstense
KEGG pathway cfk01232
Organism: Corynebacterium frankenforstense (Prokaryotes > Bacteria > Actinomycetota > Corynebacterium)
Projected from a reference pathway through KEGG orthologs, so not all of it need apply to this organism.
Class: Pathway map

Deoxyribonucleotide biosynthesis, ADP/GDP/CDP/UDP => dATP/dGTP/dCTP/dUTP (module M00053, complete in this genome)
1. ADP => dADP. dADP + Thioredoxin disulfide + H2O <=> Thioredoxin + ADP (R02017, EC 1.17.4.1). Catalysed by ribonucleoside-diphosphate reductase alpha chain: CFRA_09700; ribonucleoside-diphosphate reductase beta chain: CFRA_09690.
2. dADP <=> dATP. ATP + dADP <=> ADP + dATP (R01137, EC 2.7.4.6). Catalysed by nucleoside-diphosphate kinase: CFRA_09060.
3. New starting compound: GDP => dGDP. dGDP + Thioredoxin disulfide + H2O <=> GDP + Thioredoxin (R02019, EC 1.17.4.1). Catalysed by ribonucleoside-diphosphate reductase alpha chain: CFRA_09700; ribonucleoside-diphosphate reductase beta chain: CFRA_09690.
4. dGDP <=> dGTP. ATP + dGDP <=> ADP + dGTP (R01857, EC 2.7.4.6). Catalysed by nucleoside-diphosphate kinase: CFRA_09060.
5. New starting compound: CDP => dCDP. dCDP + Thioredoxin disulfide + H2O <=> Thioredoxin + CDP (R02024, EC 1.17.4.1). Catalysed by ribonucleoside-diphosphate reductase alpha chain: CFRA_09700; ribonucleoside-diphosphate reductase beta chain: CFRA_09690.
6. dCDP <=> dCTP. ATP + dCDP <=> ADP + dCTP (R02326, EC 2.7.4.6). Catalysed by nucleoside-diphosphate kinase: CFRA_09060.
7. New starting compound: UDP <=> dUDP. dUDP + Thioredoxin disulfide + H2O <=> Thioredoxin + UDP (R02018, EC 1.17.4.1). Catalysed by ribonucleoside-diphosphate reductase alpha chain: CFRA_09700; ribonucleoside-diphosphate reductase beta chain: CFRA_09690.
8. dUDP <=> dUTP. ATP + dUDP <=> ADP + dUTP (R02331, EC 2.7.4.6). Catalysed by nucleoside-diphosphate kinase: CFRA_09060.

Pyrimidine deoxyribonucleotide biosynthesis, UDP => dTTP (module M00938, complete in this genome)
1. UDP <=> dUDP. Reaction R02018 (CFRA_09700, CFRA_09690), as in step 7 of module M00053.
2. dUDP <=> dUTP. Reaction R02331 (CFRA_09060), as in step 8 of module M00053.
3. dUTP => dUMP. dUTP + H2O <=> dUMP + Diphosphate (R02100, EC 3.6.1.23). Catalysed by dUTP diphosphatase: CFRA_04955.
4. dUMP => dTMP. dUMP + 5,10-Methylenetetrahydrofolate <=> Dihydrofolate + dTMP (R02101, EC 2.1.1.45). Catalysed by thymidylate synthase: CFRA_03445. Alternatively: 5,10-Methylenetetrahydrofolate + dUMP + NADPH + H+ <=> Tetrahydrofolate + dTMP + NADP+ (R06613, EC 2.1.1.148). Catalysed by thymidylate synthase (FAD): CFRA_07220.
5. dTMP => dTDP. ATP + dTMP <=> ADP + dTDP (R02094, EC 2.7.4.9). Catalysed by dTMP kinase: CFRA_03000.
6. dTDP <=> dTTP. ATP + dTDP <=> ADP + dTTP (R02093, EC 2.7.4.6). Catalysed by nucleoside-diphosphate kinase: CFRA_09060.

Guanine ribonucleotide biosynthesis, IMP => GDP,GTP (module M00050, complete in this genome)
1. IMP => Xanthosine 5'-phosphate. IMP + NAD+ + H2O <=> Xanthosine 5'-phosphate + NADH + H+ (R01130, EC 1.1.1.205). Catalysed by IMP dehydrogenase: CFRA_02440, CFRA_02445.
2. Xanthosine 5'-phosphate => GMP. ATP + Xanthosine 5'-phosphate + Ammonia <=> AMP + Diphosphate + GMP (R01230, EC 6.3.5.2). Catalysed by GMP synthase (glutamine-hydrolysing): CFRA_02465. Alternatively: ATP + Xanthosine 5'-phosphate + L-Glutamine + H2O <=> AMP + Diphosphate + GMP + L-Glutamate (R01231, EC 6.3.5.2). Catalysed by GMP synthase (glutamine-hydrolysing): CFRA_02465.
3. GMP <=> GDP. ATP + GMP <=> ADP + GDP (R00332, EC 2.7.4.8). Catalysed by guanylate kinase: CFRA_05380.
4. GDP <=> GTP. ATP + GDP <=> ADP + GTP (R00330, EC 2.7.4.6). Catalysed by nucleoside-diphosphate kinase: CFRA_09060.

Adenine ribonucleotide biosynthesis, IMP => ADP,ATP (module M00049, complete in this genome)
1. IMP => N6-(1,2-Dicarboxyethyl)-AMP. GTP + IMP + L-Aspartate <=> GDP + Orthophosphate + N6-(1,2-Dicarboxyethyl)-AMP (R01135, EC 6.3.4.4). Catalysed by adenylosuccinate synthase: CFRA_10560.
2. N6-(1,2-Dicarboxyethyl)-AMP => AMP. N6-(1,2-Dicarboxyethyl)-AMP <=> Fumarate + AMP (R01083, EC 4.3.2.2). Catalysed by adenylosuccinate lyase: CFRA_10070.
3. AMP <=> ADP. ATP + AMP <=> 2 ADP (R00127, EC 2.7.4.3). Catalysed by adenylate kinase: CFRA_02185.
4. ADP <=> ATP. ATP + NDP <=> ADP + Nucleoside triphosphate (R00331, EC 2.7.4.6). Catalysed by nucleoside-diphosphate kinase: CFRA_09060.

Adenine ribonucleotide degradation, AMP => Urate (module M00958, partly present)
1. AMP => IMP. Reaction R00181. No gene is listed for this step.
2. IMP => Inosine. IMP + H2O <=> Inosine + Orthophosphate (R01126, EC 3.1.3.5). Catalysed by 5'-nucleotidase: CFRA_08550.
3. From the substrate of step 1: AMP => Adenosine. AMP + H2O <=> Adenosine + Orthophosphate (R00183, EC 3.1.3.5). Catalysed by 5'-nucleotidase: CFRA_08550.
4. Adenosine => Inosine. Adenosine + H2O <=> Inosine + Ammonia (R01560, EC 3.5.4.4). Catalysed by purine-nucleoside/S-methyl-5'-thioadenosine phosphorylase / adenosine deaminase: CFRA_08060.
5. Inosine <=> Hypoxanthine. Inosine + Orthophosphate <=> Hypoxanthine + alpha-D-Ribose 1-phosphate (R01863, EC 2.4.2.1). Catalysed by purine-nucleoside phosphorylase: CFRA_01805; purine-nucleoside/S-methyl-5'-thioadenosine phosphorylase / adenosine deaminase: CFRA_08060.
6. Hypoxanthine => Xanthine. Reaction R01768 or R01769. No gene is listed for this step.
7. Xanthine => Urate. Reaction R02103 or R02107. No gene is listed for this step.

Pyrimidine ribonucleotide biosynthesis, UMP => UDP/UTP,CDP/CTP (module M00052, partly present)
1. UMP <=> UDP. ATP + UMP <=> ADP + UDP (R00158, EC 2.7.4.22). Catalysed by uridylate kinase: pyrH (CFRA_07410).
2. UDP <=> UTP. ATP + UDP <=> ADP + UTP (R00156, EC 2.7.4.6). Catalysed by nucleoside-diphosphate kinase: CFRA_09060.
3. UTP => CTP. Reaction R00571 or R00573. No gene is listed for this step.
4. CTP <=> CDP. ATP + CDP <=> ADP + CTP (R00570, EC 2.7.4.6). Catalysed by nucleoside-diphosphate kinase: CFRA_09060.

Guanine ribonucleotide degradation, GMP => Urate (module M00959, partly present)
1. GMP => Guanosine. GMP + H2O <=> Guanosine + Orthophosphate (R01227, EC 3.1.3.5). Catalysed by 5'-nucleotidase: CFRA_08550.
2. Guanosine <=> Guanine. Guanosine + Orthophosphate <=> Guanine + alpha-D-Ribose 1-phosphate (R02147, EC 2.4.2.1). Catalysed by purine-nucleoside phosphorylase: CFRA_01805; purine-nucleoside/S-methyl-5'-thioadenosine phosphorylase / adenosine deaminase: CFRA_08060.
3. Guanine => Xanthine. Reaction R01676. No gene is listed for this step.
4. Xanthine => Urate. Reaction R02103 or R02107. No gene is listed for this step.

Further reactions
AMP => Adenine. AMP + H2O <=> Adenine + D-Ribose 5-phosphate (R00182, EC 3.2.2.4). Catalysed by AMP nucleosidase: CFRA_00295.
Adenine <=> AMP. AMP + Diphosphate <=> Adenine + 5-Phospho-alpha-D-ribose 1-diphosphate (R00190, EC 2.4.2.7). Catalysed by adenine phosphoribosyltransferase: CFRA_05145.
Hypoxanthine => IMP. IMP + Diphosphate <=> Hypoxanthine + 5-Phospho-alpha-D-ribose 1-diphosphate (R01132, EC 2.4.2.8). Catalysed by hypoxanthine phosphoribosyltransferase: CFRA_10355.
dGTP => Deoxyguanosine. dGTP + H2O <=> Deoxyguanosine + Triphosphate (R01856, EC 3.1.5.1). Catalysed by dGTPase: CFRA_08635.
dGMP => Deoxyguanosine. dGMP + H2O <=> Deoxyguanosine + Orthophosphate (R01968, EC 3.1.3.5). Catalysed by 5'-nucleotidase: CFRA_08550.
Deoxyguanosine <=> Guanine. Deoxyguanosine + Orthophosphate <=> Guanine + 2-Deoxy-D-ribose 1-phosphate (R01969, EC 2.4.2.1). Catalysed by purine-nucleoside phosphorylase: CFRA_01805.
Guanine => GMP. GMP + Diphosphate <=> Guanine + 5-Phospho-alpha-D-ribose 1-diphosphate (R01229, EC 2.4.2.8). Catalysed by hypoxanthine phosphoribosyltransferase: CFRA_10355.
dGMP <=> dGDP. ATP + dGMP <=> ADP + dGDP (R02090, EC 2.7.4.8). Catalysed by guanylate kinase: CFRA_05380.
Uracil => UMP. UMP + Diphosphate <=> Uracil + 5-Phospho-alpha-D-ribose 1-diphosphate (R00966, EC 2.4.2.9). Catalysed by uracil phosphoribosyltransferase: CFRA_02755; pyrimidine operon attenuation protein / uracil phosphoribosyltransferase: CFRA_05345.
UMP => Uridine. UMP + H2O <=> Uridine + Orthophosphate (R00963, EC 3.1.3.5). Catalysed by 5'-nucleotidase: CFRA_08550.
CMP => Cytidine. CMP + H2O <=> Cytidine + Orthophosphate (R00511, EC 3.1.3.5). Catalysed by 5'-nucleotidase: CFRA_08550.
Cytidine => Uridine. Cytidine + H2O <=> Uridine + Ammonia (R01878, EC 3.5.4.5). Catalysed by cytidine deaminase: CFRA_06370.
dUMP => dUDP. ATP + dUMP <=> ADP + dUDP (R02098, EC 2.7.4.9). Catalysed by dTMP kinase: CFRA_03000.
dUMP => Deoxyuridine. dUMP + H2O <=> Deoxyuridine + Orthophosphate (R02102, EC 3.1.3.5). Catalysed by 5'-nucleotidase: CFRA_08550.
dCMP => Deoxycytidine. dCMP + H2O <=> Deoxycytidine + Orthophosphate (R01664, EC 3.1.3.5). Catalysed by 5'-nucleotidase: CFRA_08550.
Deoxycytidine => Deoxyuridine. Deoxycytidine + H2O <=> Deoxyuridine + Ammonia (R02485, EC 3.5.4.5). Catalysed by cytidine deaminase: CFRA_06370.
dCTP => dUTP. dCTP + H2O <=> dUTP + Ammonia (R02325, EC 3.5.4.13). Catalysed by dCTP deaminase: CFRA_10815.
dTMP => Thymidine. dTMP + H2O <=> Thymidine + Orthophosphate (R01569, EC 3.1.3.5). Catalysed by 5'-nucleotidase: CFRA_08550.
Thymidine <=> Thymine. Thymidine + Orthophosphate <=> Thymine + 2-Deoxy-D-ribose 1-phosphate (R01570, EC 2.4.2.4). Catalysed by thymidine phosphorylase: CFRA_06365.
dTTP => dTMP. dTTP + H2O <=> dTMP + Diphosphate (R11323, EC 3.6.1.-). Catalysed by nucleoside triphosphate pyrophosphatase: CFRA_02825.
Adenosine <=> Adenine. Adenosine + Orthophosphate <=> Adenine + alpha-D-Ribose 1-phosphate (R01561, EC 2.4.2.1). Catalysed by purine-nucleoside phosphorylase: CFRA_01805; purine-nucleoside/S-methyl-5'-thioadenosine phosphorylase / adenosine deaminase: CFRA_08060.
Xanthine => Xanthosine 5'-phosphate. Xanthosine 5'-phosphate + Diphosphate <=> Xanthine + 5-Phospho-alpha-D-ribose 1-diphosphate (R02142, EC 2.4.2.8). Catalysed by hypoxanthine phosphoribosyltransferase: CFRA_10355.
Xanthosine 5'-phosphate => Xanthosine. Xanthosine 5'-phosphate + H2O <=> Xanthosine + Orthophosphate (R02719, EC 3.1.3.5). Catalysed by 5'-nucleotidase: CFRA_08550.
Xanthosine <=> Xanthine. Xanthosine + Orthophosphate <=> Xanthine + alpha-D-Ribose 1-phosphate (R02297, EC 2.4.2.1). Catalysed by purine-nucleoside phosphorylase: CFRA_01805.
ATP => dATP. ATP + Formate <=> dATP + CO2 + H2O (R11634, EC 1.1.98.6). Catalysed by ribonucleoside-triphosphate reductase (formate): CFRA_09425.
GTP => dGTP. GTP + Formate <=> dGTP + CO2 + H2O (R11633, EC 1.1.98.6). Catalysed by ribonucleoside-triphosphate reductase (formate): CFRA_09425.
UTP => UMP. UTP + H2O <=> UMP + Diphosphate (R00662, EC 3.6.1.-). Catalysed by nucleoside triphosphate pyrophosphatase: CFRA_02825.
UTP => dUTP. UTP + Formate <=> dUTP + CO2 + H2O (R11635, EC 1.1.98.6). Catalysed by ribonucleoside-triphosphate reductase (formate): CFRA_09425.
CTP => CMP. CTP + H2O <=> CMP + Diphosphate (R00515, EC 3.6.1.-). Catalysed by nucleoside triphosphate pyrophosphatase: CFRA_02825.
CTP => dCTP. CTP + Formate <=> dCTP + CO2 + H2O (R11636, EC 1.1.98.6). Catalysed by ribonucleoside-triphosphate reductase (formate): CFRA_09425.
XTP => Xanthosine 5'-phosphate. XTP + H2O <=> Xanthosine 5'-phosphate + Diphosphate (R02720, EC 3.6.1.66). Catalysed by XTP/dITP diphosphohydrolase: CFRA_09610.
dIDP <=> dITP. ATP + dIDP <=> ADP + dITP (R03530, EC 2.7.4.6). Catalysed by nucleoside-diphosphate kinase: CFRA_09060.
dITP => 2'-Deoxyinosine 5'-phosphate. dITP + H2O <=> 2'-Deoxyinosine 5'-phosphate + Diphosphate (R03531, EC 3.6.1.66). Catalysed by XTP/dITP diphosphohydrolase: CFRA_09610.
2'-Deoxyinosine 5'-phosphate => Deoxyinosine. 2'-Deoxyinosine 5'-phosphate + H2O <=> Deoxyinosine + Orthophosphate (R12958, EC 3.1.3.5). Catalysed by 5'-nucleotidase: CFRA_08550.
Deoxyinosine <=> Hypoxanthine. Deoxyinosine + Orthophosphate <=> Hypoxanthine + 2-Deoxy-D-ribose 1-phosphate (R02748, EC 2.4.2.1). Catalysed by purine-nucleoside phosphorylase: CFRA_01805.
IDP <=> ITP. ATP + IDP <=> ADP + ITP (R00722, EC 2.7.4.6). Catalysed by nucleoside-diphosphate kinase: CFRA_09060.
dAMP <=> dADP. ATP + dAMP <=> ADP + dADP (R01547, EC 2.7.4.3). Catalysed by adenylate kinase: CFRA_02185.
dAMP => Deoxyadenosine. dAMP + H2O <=> Deoxyadenosine + Orthophosphate (R02088, EC 3.1.3.5). Catalysed by 5'-nucleotidase: CFRA_08550.
Deoxyadenosine <=> Adenine. Deoxyadenosine + Orthophosphate <=> Adenine + 2-Deoxy-D-ribose 1-phosphate (R02557, EC 2.4.2.1). Catalysed by purine-nucleoside phosphorylase: CFRA_01805.

Modules complete in this genome
Adenine ribonucleotide biosynthesis, IMP => ADP,ATP (M00049)
Guanine ribonucleotide biosynthesis, IMP => GDP,GTP (M00050)
Deoxyribonucleotide biosynthesis, ADP/GDP/CDP/UDP => dATP/dGTP/dCTP/dUTP (M00053)
Pyrimidine deoxyribonucleotide biosynthesis, UDP => dTTP (M00938)
